Estrogen metabolism in an organism or community that the file does not name
Subsystem of cleanWorkspace (franciscozorrilla/Chalmers-iGEM2018), a genome-scale metabolic model of an organism or community that the file does not name. It holds 31 reactions.

1. Unspecific Monooxygenase (HMR_2029), EC 1.14.14.1
   2 H+ + oxygen + testosterone -> 19-hydroxytestosterone + H2O  (system)

2. HMR_2030, EC 1.14.14.1
   19-hydroxytestosterone + 2 H+ + oxygen -> 19-oxo-testosterone + 2 H2O  (system)

3. HMR_2031, EC 1.14.14.1
   19-oxo-testosterone + 2 H+ + oxygen -> estradiol-17beta + formate + H2O  (system)

4. HMR_2042, EC 1.14.14.1
   estradiol-17beta + H+ + NADPH + oxygen -> 2-hydroxyestradiol-17beta + H2O + NADP+  (system)

5. HMR_2044, EC 2.1.1.6
   2-hydroxy-3-methoxy-17beta-estradiol + SAH <-> 2-hydroxyestradiol-17beta + SAM  (system)

6. HMR_2045, EC 2.1.1.6
   2-hydroxyestradiol-17beta + SAM <-> 2-methoxyestradiol-17beta + SAH  (system)

7. HMR_2099, EC 1.11.1.7, 1.11.1.8, 1.11.2.2
   17beta-estradiol-2,3-semiquinone + 2 H+ + H2O <-> 2-hydroxyestradiol-17beta + H2O2  (system)

8. HMR_2046, EC 1.14.13.67
   estradiol-17beta + H+ + NADPH + oxygen -> 4-hydroxy-17beta-estradiol + H2O + NADP+  (system)

9. HMR_2048, EC 2.1.1.6
   4-hydroxy-17beta-estradiol + SAM <-> 4-methoxy-17beta-estradiol + SAH  (system)

10. Peroxidase (HMR_2088), EC 1.11.1.7, 1.11.1.8, 1.11.2.2
   17beta-estradiol-3,4-semiquinone + 2 H2O <-> 4-hydroxy-17beta-estradiol + H2O2  (system)

11. HMR_2032, EC 1.14.14.1
   4-androstene-3,17-dione + 2 H+ + oxygen -> 19-hydroxyandrostenedione + H2O  (system)

12. HMR_2033, EC 1.14.14.1
   19-hydroxyandrostenedione + 2 H+ + oxygen -> 19-oxoandrostenedione + 2 H2O  (system)

13. HMR_2034, EC 1.14.14.1
   19-oxoandrostenedione + 2 H+ + oxygen -> estrone + formate + H2O  (system)

14. HMR_2049, EC 1.14.13.67
   estrone + H+ + NADPH + oxygen -> 4-hydroxyestrone + H2O + NADP+  (system)

15. HMR_2052, EC 2.1.1.6
   4-hydroxyestrone + SAM <-> 4-methoxyestrone + SAH  (system)

16. HMR_2076, EC 1.11.1.7, 1.11.1.8, 1.11.2.2
   4-hydroxyestrone + H2O2 <-> estrone-3,4-semiquinone + 2 H+ + H2O  (system)

17. HMR_2079
   estrone-3,4-semiquinone + oxygen -> estrone-3,4-quinone + O2-  (system)

18. HMR_2083, EC 2.5.1.18
   estrone-3,4-quinone + GSH -> 4-hydroxyestrone-2-S-glutathione  (system)

19. HMR_2053, EC 1.14.14.1
   estrone + H+ + NADPH + oxygen -> 16alpha-hydroxyestrone + H2O + NADP+  (system)

20. HMR_2055, EC 1.14.13.67
   estrone + H+ + NADPH + oxygen -> 2-hydroxyestrone + H2O + NADP+  (system)

21. HMR_2058, EC 2.1.1.6
   2-hydroxyestrone + SAM <-> 2-methoxyestrone + SAH  (system)

22. HMR_2060, EC 2.1.1.6
   2-hydroxy-3-methoxyestrone + SAH <-> 2-hydroxyestrone + SAM  (system)

23. HMR_2061, EC 1.11.1.7, 1.11.1.8, 1.11.2.2
   2-hydroxyestrone + H2O2 <-> estrone-2,3-semiquinone + 2 H+ + H2O  (system)

24. HMR_2064
   estrone-2,3-semiquinone + oxygen -> estrone-2,3-quinone + O2-  (system)

25. HMR_2068, EC 2.5.1.18
   estrone-2,3-quinone + GSH -> 2-hydroxyestrone-1-S-glutathione  (system)

26. HMR_2072, EC 2.5.1.18
   estrone-2,3-quinone + GSH -> 2-hydroxyestrone-4-S-glutathione  (system)

27. HMR_2091
   17beta-estradiol-3,4-semiquinone + oxygen -> 17beta-estradiol-3,4-quinone + O2-  (system)

28. HMR_2095, EC 2.5.1.18
   17beta-estradiol-3,4-quinone + GSH -> 4-hydroxy-17beta-estradiol-2-S-glutathione  (system)

29. HMR_2102
   17beta-estradiol-2,3-semiquinone + oxygen -> 17beta-estradiol-2,3-quinone + O2-  (system)

30. HMR_2106, EC 2.5.1.18
   17beta-estradiol-2,3-quinone + GSH -> 2-hydroxy-17beta-estradiol-4-S-glutathione  (system)

31. HMR_2110, EC 2.5.1.18
   17beta-estradiol-2,3-quinone + GSH -> 2-hydroxy-17beta-estradiol-1-S-glutathione  (system)